AGORA2 Salmonella enterica subsp enterica serovar Agona str 30 H 04: Purine synthesis
Organism: Salmonella enterica subsp enterica serovar Agona str 30 H 04
13 reactions and 13 genes.

1. adenylsuccinate lyase, EC 4.3.2.2
   N6-(1,2-Dicarboxyethyl)-AMP <-> AMP + Fumarate  (cytosol)
   Genes: (SA30_RS23335 or WP_000423763.1) or (SA30_RS23335 or WP_000423763.1)

2. adenylosuccinate lyase, EC 4.3.2.2
   (S)-2-[5-Amino-1-(5-phospho-D-ribosyl)imidazole-4-carboxamido]succinate <-> 5-Amino-1-(5-Phospho-D-ribosyl)imidazole-4-carboxamide + Fumarate  (cytosol)
   Genes: (SA30_RS23335 or WP_000423763.1) or (WP_000423763.1 or SA30_RS23335)

3. Phosphoribosylaminoimidazolecarboxamide Formyltransferase, EC 2.1.2.3
   10-Formyltetrahydrofolate + 5-Amino-1-(5-Phospho-D-ribosyl)imidazole-4-carboxamide <-> 5-Formamido-1-(5-phospho-D-ribosyl)imidazole-4-carboxamide + 5,6,7,8-Tetrahydrofolate  (cytosol)
   Genes: 1265661.3.4842_12.peg

4. IMP Cyclohydrolase, EC 2.1.2.3, 3.5.4.10
   H2O + IMP <-> 5-Formamido-1-(5-phospho-D-ribosyl)imidazole-4-carboxamide  (cytosol)
   Genes: 1265661.3.4842_12.peg

5. Glutamine Phosphoribosyldiphosphate Amidotransferase, EC 2.4.2.14
   L-glutamine + H2O + 5-Phospho-alpha-D-ribose 1-diphosphate -> L-glutamate + Diphosphate + 5-Phospho-beta-D-ribosylamine  (cytosol)
   Genes: 1265661.3.843.peg

6. phosphoribosylglycinamide synthetase, EC 6.3.4.13
   ATP + Glycine + 5-Phospho-beta-D-ribosylamine -> ADP + N1-(5-Phospho-D-ribosyl)glycinamide + H+ + phosphate  (cytosol)
   Genes: 1265661.3.4843.peg

7. phosphoribosylglycinamide formyltransferase, irreversible, EC 2.1.2.2
   10-Formyltetrahydrofolate + N1-(5-Phospho-D-ribosyl)glycinamide -> N2-Formyl-N1-(5-phospho-D-ribosyl)glycinamide + H+ + 5,6,7,8-Tetrahydrofolate  (cytosol)
   Genes: 1265661.3.2280_3.peg

8. Phosphoribosylformylglycinamidine Synthase, EC 6.3.5.3
   ATP + N2-Formyl-N1-(5-phospho-D-ribosyl)glycinamide + L-glutamine + H2O -> ADP + 2-(Formamido)-N1-(5-phospho-D-ribosyl)acetamidine + L-glutamate + H+ + phosphate  (cytosol)
   Genes: 1265661.3.2352_5_6.peg or 1265661.3.2352_5_6.peg

9. phosphoribosylaminoimidazole synthase, EC 6.3.3.1
   ATP + 2-(Formamido)-N1-(5-phospho-D-ribosyl)acetamidine -> ADP + 5-amino-1-(5-phospho-D-ribosyl)imidazole + 2 H+ + phosphate  (cytosol)
   Genes: 1265661.3.2279_8.peg

10. Phosphoribosylaminoimidazole carboxylase, EC 4.1.1.21
   5-amino-1-(5-phospho-D-ribosyl)imidazole + ATP + Bicarbonate -> 5-amino-1-(5-phospho-D-ribosyl)imidazole-4-carboxylate + ADP + H+ + phosphate  (cytosol)
   Genes: 1265661.3.1094_15.peg

11. phosphoribosylaminoimidazolesuccinocarboxamide synthase, EC 6.3.2.6
   5-amino-1-(5-phospho-D-ribosyl)imidazole-4-carboxylate + L-aspartate + ATP -> (S)-2-[5-Amino-1-(5-phospho-D-ribosyl)imidazole-4-carboxamido]succinate + ADP + H+ + phosphate  (cytosol)
   Genes: 1265661.3.2263_10.peg

12. GAR transformylase-T, EC 2.1.2.-
   ATP + Formate + N1-(5-Phospho-D-ribosyl)glycinamide -> ADP + N2-Formyl-N1-(5-phospho-D-ribosyl)glycinamide + H+ + phosphate  (cytosol)
   Genes: SA30_RS13270 or WP_000173431.1

13. Insosine Kinase, EC 2.7.1.73
   ATP + Inosine -> ADP + H+ + IMP  (cytosol)
   Genes: SA30_RS05095

Genes: SA30_RS23335, WP_000423763.1, 1265661.3.4842_12.peg, 1265661.3.1094_15.peg, 1265661.3.2280_3.peg, SA30_RS13270, WP_000173431.1, 1265661.3.843.peg, SA30_RS05095, 1265661.3.4843.peg, 1265661.3.2279_8.peg, 1265661.3.2263_10.peg, 1265661.3.2352_5_6.peg